A KEGG organism pathway
Organism: Pontibacter actiniarum (Prokaryotes > Bacteria > Bacteroidota > Pontibacter)
The steps and any description are KEGG's general ones. This genome's genes are matched to them by orthology.
Only part of this genome's gene assignments is listed here.

## Reaction sequence 1
1) Acetyl-[acyl-carrier protein] + Malonyl-[acyl-carrier protein] => Acetoacetyl-[acp]. Acetyl-[acyl-carrier protein] + Malonyl-[acyl-carrier protein] <=> Acetoacetyl-[acp] + CO2 + Acyl-carrier protein (R04355, EC 2.3.1.179). Catalysed by 3-oxoacyl-[acyl-carrier-protein] synthase II: CA264_00740, CA264_02405.
2) Acetoacetyl-[acp] => (3R)-3-Hydroxybutanoyl-[acyl-carrier protein]. (3R)-3-Hydroxybutanoyl-[acyl-carrier protein] + NADP+ <=> Acetoacetyl-[acp] + NADPH + H+ (R04533, EC 1.1.1.100). Catalysed by 3-oxoacyl-[acyl-carrier protein] reductase: CA264_00355, CA264_02145, CA264_15400, CA264_18000.
3) (3R)-3-Hydroxybutanoyl-[acyl-carrier protein] => But-2-enoyl-[acyl-carrier protein]. (3R)-3-Hydroxybutanoyl-[acyl-carrier protein] <=> But-2-enoyl-[acyl-carrier protein] + H2O (R04428, EC 4.2.1.59). Catalysed by 3-hydroxyacyl-[acyl-carrier-protein] dehydratase: CA264_11650; UDP-3-O-[3-hydroxymyristoyl] N-acetylglucosamine deacetylase / 3-hydroxyacyl-[acyl-carrier-protein] dehydratase: CA264_12500.
4) But-2-enoyl-[acyl-carrier protein] => Butyryl-[acp]. Butyryl-[acp] + NAD+ <=> But-2-enoyl-[acyl-carrier protein] + NADH + H+ (R04429, EC 1.3.1.9). Catalysed by enoyl-[acyl-carrier protein] reductase I: CA264_13230. Alternatively: Butyryl-[acp] + NADP+ <=> But-2-enoyl-[acyl-carrier protein] + NADPH + H+ (R04430, EC 1.3.1.10). Catalysed by enoyl-[acyl-carrier protein] reductase I: CA264_13230.
5) Butyryl-[acp] + Malonyl-[acyl-carrier protein] => 3-Oxohexanoyl-[acp]. Butyryl-[acp] + Malonyl-[acyl-carrier protein] <=> 3-Oxohexanoyl-[acp] + CO2 + Acyl-carrier protein (R04952, EC 2.3.1.179). Catalysed by 3-oxoacyl-[acyl-carrier-protein] synthase II: CA264_00740, CA264_02405.
6) 3-Oxohexanoyl-[acp] => (3R)-3-Hydroxyhexanoyl-[acyl-carrier protein]. (3R)-3-Hydroxyhexanoyl-[acyl-carrier protein] + NADP+ <=> 3-Oxohexanoyl-[acp] + NADPH + H+ (R04953, EC 1.1.1.100). Catalysed by 3-oxoacyl-[acyl-carrier protein] reductase: CA264_00355, CA264_02145, CA264_15400, CA264_18000.
7) (3R)-3-Hydroxyhexanoyl-[acyl-carrier protein] => trans-Hex-2-enoyl-[acp]. (3R)-3-Hydroxyhexanoyl-[acyl-carrier protein] <=> trans-Hex-2-enoyl-[acp] + H2O (R04954, EC 4.2.1.59). Catalysed by 3-hydroxyacyl-[acyl-carrier-protein] dehydratase: CA264_11650; UDP-3-O-[3-hydroxymyristoyl] N-acetylglucosamine deacetylase / 3-hydroxyacyl-[acyl-carrier-protein] dehydratase: CA264_12500.
8) trans-Hex-2-enoyl-[acp] => Hexanoyl-[acp]. Hexanoyl-[acp] + NAD+ <=> trans-Hex-2-enoyl-[acp] + NADH + H+ (R04955, EC 1.3.1.9). Catalysed by enoyl-[acyl-carrier protein] reductase I: CA264_13230. Alternatively: Hexanoyl-[acp] + NADP+ <=> trans-Hex-2-enoyl-[acp] + NADPH + H+ (R04956, EC 1.3.1.10). Catalysed by enoyl-[acyl-carrier protein] reductase I: CA264_13230.
9) Hexanoyl-[acp] + Malonyl-[acyl-carrier protein] => 3-Oxooctanoyl-[acp]. Hexanoyl-[acp] + Malonyl-[acyl-carrier protein] <=> 3-Oxooctanoyl-[acp] + CO2 + Acyl-carrier protein (R04957, EC 2.3.1.179). Catalysed by 3-oxoacyl-[acyl-carrier-protein] synthase II: CA264_00740, CA264_02405.
10) 3-Oxooctanoyl-[acp] => (3R)-3-Hydroxyoctanoyl-[acyl-carrier protein]. (3R)-3-Hydroxyoctanoyl-[acyl-carrier protein] + NADP+ <=> 3-Oxooctanoyl-[acp] + NADPH + H+ (R04536, EC 1.1.1.100). Catalysed by 3-oxoacyl-[acyl-carrier protein] reductase: CA264_00355, CA264_02145, CA264_15400, CA264_18000.
11) (3R)-3-Hydroxyoctanoyl-[acyl-carrier protein] => trans-Oct-2-enoyl-[acp]. (3R)-3-Hydroxyoctanoyl-[acyl-carrier protein] <=> trans-Oct-2-enoyl-[acp] + H2O (R04537, EC 4.2.1.59). Catalysed by 3-hydroxyacyl-[acyl-carrier-protein] dehydratase: CA264_11650; UDP-3-O-[3-hydroxymyristoyl] N-acetylglucosamine deacetylase / 3-hydroxyacyl-[acyl-carrier-protein] dehydratase: CA264_12500.
12) trans-Oct-2-enoyl-[acp] => Octanoyl-[acp]. Octanoyl-[acp] + NAD+ <=> trans-Oct-2-enoyl-[acp] + NADH + H+ (R04958, EC 1.3.1.9). Catalysed by enoyl-[acyl-carrier protein] reductase I: CA264_13230. Alternatively: Octanoyl-[acp] + NADP+ <=> trans-Oct-2-enoyl-[acp] + NADPH + H+ (R04959, EC 1.3.1.10). Catalysed by enoyl-[acyl-carrier protein] reductase I: CA264_13230.
13) Octanoyl-[acp] + Malonyl-[acyl-carrier protein] => 3-Oxodecanoyl-[acp]. Octanoyl-[acp] + Malonyl-[acyl-carrier protein] <=> 3-Oxodecanoyl-[acp] + CO2 + Acyl-carrier protein (R04960, EC 2.3.1.179). Catalysed by 3-oxoacyl-[acyl-carrier-protein] synthase II: CA264_00740, CA264_02405.
14) 3-Oxodecanoyl-[acp] => (3R)-3-Hydroxydecanoyl-[acyl-carrier protein]. (3R)-3-Hydroxydecanoyl-[acyl-carrier protein] + NADP+ <=> 3-Oxodecanoyl-[acp] + NADPH (R04534, EC 1.1.1.100). Catalysed by 3-oxoacyl-[acyl-carrier protein] reductase: CA264_00355, CA264_02145, CA264_15400, CA264_18000.
15) (3R)-3-Hydroxydecanoyl-[acyl-carrier protein] => trans-Dec-2-enoyl-[acp]. (3R)-3-Hydroxydecanoyl-[acyl-carrier protein] <=> trans-Dec-2-enoyl-[acp] + H2O (R04535, EC 4.2.1.59). Catalysed by 3-hydroxyacyl-[acyl-carrier-protein] dehydratase: CA264_11650; UDP-3-O-[3-hydroxymyristoyl] N-acetylglucosamine deacetylase / 3-hydroxyacyl-[acyl-carrier-protein] dehydratase: CA264_12500.
16) trans-Dec-2-enoyl-[acp] => Decanoyl-[acp]. Decanoyl-[acp] + NAD+ <=> trans-Dec-2-enoyl-[acp] + NADH + H+ (R04961, EC 1.3.1.9). Catalysed by enoyl-[acyl-carrier protein] reductase I: CA264_13230. Alternatively: Decanoyl-[acp] + NADP+ <=> trans-Dec-2-enoyl-[acp] + NADPH + H+ (R04962, EC 1.3.1.10). Catalysed by enoyl-[acyl-carrier protein] reductase I: CA264_13230.
17) Decanoyl-[acp] + Malonyl-[acyl-carrier protein] => 3-Oxododecanoyl-[acp]. Decanoyl-[acp] + Malonyl-[acyl-carrier protein] <=> 3-Oxododecanoyl-[acp] + CO2 + Acyl-carrier protein (R04963, EC 2.3.1.179). Catalysed by 3-oxoacyl-[acyl-carrier-protein] synthase II: CA264_00740, CA264_02405.
18) 3-Oxododecanoyl-[acp] => (3R)-3-Hydroxydodecanoyl-[acyl-carrier protein]. (3R)-3-Hydroxydodecanoyl-[acyl-carrier protein] + NADP+ <=> 3-Oxododecanoyl-[acp] + NADPH + H+ (R04964, EC 1.1.1.100). Catalysed by 3-oxoacyl-[acyl-carrier protein] reductase: CA264_00355, CA264_02145, CA264_15400, CA264_18000.
19) (3R)-3-Hydroxydodecanoyl-[acyl-carrier protein] => trans-Dodec-2-enoyl-[acp]. (3R)-3-Hydroxydodecanoyl-[acyl-carrier protein] <=> trans-Dodec-2-enoyl-[acp] + H2O (R04965, EC 4.2.1.59). Catalysed by 3-hydroxyacyl-[acyl-carrier-protein] dehydratase: CA264_11650; UDP-3-O-[3-hydroxymyristoyl] N-acetylglucosamine deacetylase / 3-hydroxyacyl-[acyl-carrier-protein] dehydratase: CA264_12500.
20) trans-Dodec-2-enoyl-[acp] => Dodecanoyl-[acyl-carrier protein]. Dodecanoyl-[acyl-carrier protein] + NAD+ <=> trans-Dodec-2-enoyl-[acp] + NADH + H+ (R04724, EC 1.3.1.9). Catalysed by enoyl-[acyl-carrier protein] reductase I: CA264_13230. Alternatively: Dodecanoyl-[acyl-carrier protein] + NADP+ <=> trans-Dodec-2-enoyl-[acp] + NADPH + H+ (R04725, EC 1.3.1.10). Catalysed by enoyl-[acyl-carrier protein] reductase I: CA264_13230.
21) Dodecanoyl-[acyl-carrier protein] + Malonyl-[acyl-carrier protein] => 3-Oxotetradecanoyl-[acp]. Dodecanoyl-[acyl-carrier protein] + Malonyl-[acyl-carrier protein] <=> 3-Oxotetradecanoyl-[acp] + CO2 + Acyl-carrier protein (R04726, EC 2.3.1.179). Catalysed by 3-oxoacyl-[acyl-carrier-protein] synthase II: CA264_00740, CA264_02405.
22) 3-Oxotetradecanoyl-[acp] => (3R)-3-Hydroxytetradecanoyl-[acyl-carrier protein]. (3R)-3-Hydroxytetradecanoyl-[acyl-carrier protein] + NADP+ <=> 3-Oxotetradecanoyl-[acp] + NADPH + H+ (R04566, EC 1.1.1.100). Catalysed by 3-oxoacyl-[acyl-carrier protein] reductase: CA264_00355, CA264_02145, CA264_15400, CA264_18000.
23) (3R)-3-Hydroxytetradecanoyl-[acyl-carrier protein] => trans-Tetradec-2-enoyl-[acp]. (3R)-3-Hydroxytetradecanoyl-[acyl-carrier protein] <=> trans-Tetradec-2-enoyl-[acp] + H2O (R04568, EC 4.2.1.59). Catalysed by 3-hydroxyacyl-[acyl-carrier-protein] dehydratase: CA264_11650; UDP-3-O-[3-hydroxymyristoyl] N-acetylglucosamine deacetylase / 3-hydroxyacyl-[acyl-carrier-protein] dehydratase: CA264_12500.
24) trans-Tetradec-2-enoyl-[acp] => Tetradecanoyl-[acp]. Tetradecanoyl-[acp] + NAD+ <=> trans-Tetradec-2-enoyl-[acp] + NADH + H+ (R04966, EC 1.3.1.9). Catalysed by enoyl-[acyl-carrier protein] reductase I: CA264_13230. Alternatively: Tetradecanoyl-[acp] + NADP+ <=> trans-Tetradec-2-enoyl-[acp] + NADPH + H+ (R04967, EC 1.3.1.10). Catalysed by enoyl-[acyl-carrier protein] reductase I: CA264_13230.
25) Tetradecanoyl-[acp] + Malonyl-[acyl-carrier protein] => 3-Oxohexadecanoyl-[acp]. Tetradecanoyl-[acp] + Malonyl-[acyl-carrier protein] <=> 3-Oxohexadecanoyl-[acp] + CO2 + Acyl-carrier protein (R04968, EC 2.3.1.179). Catalysed by 3-oxoacyl-[acyl-carrier-protein] synthase II: CA264_00740, CA264_02405.
26) 3-Oxohexadecanoyl-[acp] => (3R)-3-Hydroxypalmitoyl-[acyl-carrier protein]. (3R)-3-Hydroxypalmitoyl-[acyl-carrier protein] + NADP+ <=> 3-Oxohexadecanoyl-[acp] + NADPH + H+ (R04543, EC 1.1.1.100). Catalysed by 3-oxoacyl-[acyl-carrier protein] reductase: CA264_00355, CA264_02145, CA264_15400, CA264_18000.
27) (3R)-3-Hydroxypalmitoyl-[acyl-carrier protein] => trans-Hexadec-2-enoyl-[acp]. (3R)-3-Hydroxypalmitoyl-[acyl-carrier protein] <=> trans-Hexadec-2-enoyl-[acp] + H2O (R04544, EC 4.2.1.59). Catalysed by 3-hydroxyacyl-[acyl-carrier-protein] dehydratase: CA264_11650; UDP-3-O-[3-hydroxymyristoyl] N-acetylglucosamine deacetylase / 3-hydroxyacyl-[acyl-carrier-protein] dehydratase: CA264_12500.
28) trans-Hexadec-2-enoyl-[acp] => Hexadecanoyl-[acp]. Hexadecanoyl-[acp] + NAD+ <=> trans-Hexadec-2-enoyl-[acp] + NADH + H+ (R04969, EC 1.3.1.9). Catalysed by enoyl-[acyl-carrier protein] reductase I: CA264_13230. Alternatively: Hexadecanoyl-[acp] + NADP+ <=> trans-Hexadec-2-enoyl-[acp] + NADPH + H+ (R04970, EC 1.3.1.10). Catalysed by enoyl-[acyl-carrier protein] reductase I: CA264_13230.

## Reaction sequence 2 (genes listed for only part of it)
1) Palmitoyl-CoA => trans-Hexadec-2-enoyl-CoA. Reaction R01279.
2) trans-Hexadec-2-enoyl-CoA <=> (S)-3-Hydroxyhexadecanoyl-CoA. (S)-3-Hydroxyhexadecanoyl-CoA <=> trans-Hexadec-2-enoyl-CoA + H2O (R04738, EC 4.2.1.17). Catalysed by enoyl-CoA hydratase: CA264_00410.
3) (S)-3-Hydroxyhexadecanoyl-CoA <=> 3-Oxopalmitoyl-CoA. (S)-3-Hydroxyhexadecanoyl-CoA + NAD+ <=> 3-Oxopalmitoyl-CoA + NADH + H+ (R04737, EC 1.1.1.35). Catalysed by 3-hydroxyacyl-CoA dehydrogenase: CA264_15050.
4) 3-Oxopalmitoyl-CoA <=> Tetradecanoyl-CoA + Acetyl-CoA. Tetradecanoyl-CoA + Acetyl-CoA <=> CoA + 3-Oxopalmitoyl-CoA (R03991, EC 2.3.1.16). Catalysed by acetyl-CoA acyltransferase: CA264_15045.
5) Tetradecanoyl-CoA => trans-Tetradec-2-enoyl-CoA. Reaction R03990.
6) trans-Tetradec-2-enoyl-CoA <=> (S)-3-Hydroxytetradecanoyl-CoA. (S)-3-Hydroxytetradecanoyl-CoA <=> trans-Tetradec-2-enoyl-CoA + H2O (R04740, EC 4.2.1.17). Catalysed by enoyl-CoA hydratase: CA264_00410.
7) (S)-3-Hydroxytetradecanoyl-CoA <=> 3-Oxotetradecanoyl-CoA. (S)-3-Hydroxytetradecanoyl-CoA + NAD+ <=> 3-Oxotetradecanoyl-CoA + NADH (R04739, EC 1.1.1.35). Catalysed by 3-hydroxyacyl-CoA dehydrogenase: CA264_15050.
8) 3-Oxotetradecanoyl-CoA <=> Lauroyl-CoA + Acetyl-CoA. Lauroyl-CoA + Acetyl-CoA <=> CoA + 3-Oxotetradecanoyl-CoA (R03858, EC 2.3.1.16). Catalysed by acetyl-CoA acyltransferase: CA264_15045.
9) Lauroyl-CoA => 2-trans-Dodecenoyl-CoA. Reaction R03857.
10) 2-trans-Dodecenoyl-CoA <=> (S)-3-Hydroxydodecanoyl-CoA. (S)-3-Hydroxydodecanoyl-CoA <=> 2-trans-Dodecenoyl-CoA + H2O (R04170, EC 4.2.1.17). Catalysed by enoyl-CoA hydratase: CA264_00410.
11) (S)-3-Hydroxydodecanoyl-CoA <=> 3-Oxododecanoyl-CoA. (S)-3-Hydroxydodecanoyl-CoA + NAD+ <=> 3-Oxododecanoyl-CoA + NADH + H+ (R04741, EC 1.1.1.35). Catalysed by 3-hydroxyacyl-CoA dehydrogenase: CA264_15050.
12) 3-Oxododecanoyl-CoA <=> Decanoyl-CoA + Acetyl-CoA. Decanoyl-CoA + Acetyl-CoA <=> CoA + 3-Oxododecanoyl-CoA (R04742, EC 2.3.1.16). Catalysed by acetyl-CoA acyltransferase: CA264_15045.
13) Decanoyl-CoA => trans-Dec-2-enoyl-CoA. Reaction R04754.
14) trans-Dec-2-enoyl-CoA <=> (S)-Hydroxydecanoyl-CoA. (S)-Hydroxydecanoyl-CoA <=> trans-Dec-2-enoyl-CoA + H2O (R04744, EC 4.2.1.17). Catalysed by enoyl-CoA hydratase: CA264_00410.
15) (S)-Hydroxydecanoyl-CoA <=> 3-Oxodecanoyl-CoA. (S)-Hydroxydecanoyl-CoA + NAD+ <=> 3-Oxodecanoyl-CoA + NADH + H+ (R04743, EC 1.1.1.35). Catalysed by 3-hydroxyacyl-CoA dehydrogenase: CA264_15050.
16) 3-Oxodecanoyl-CoA <=> Octanoyl-CoA + Acetyl-CoA. Octanoyl-CoA + Acetyl-CoA <=> CoA + 3-Oxodecanoyl-CoA (R03778, EC 2.3.1.16). Catalysed by acetyl-CoA acyltransferase: CA264_15045.
17) Octanoyl-CoA => trans-Oct-2-enoyl-CoA. Reaction R03777.
18) trans-Oct-2-enoyl-CoA <=> (S)-3-Hydroxyoctanoyl-CoA. (S)-3-Hydroxyoctanoyl-CoA <=> trans-Oct-2-enoyl-CoA + H2O (R04746, EC 4.2.1.17). Catalysed by enoyl-CoA hydratase: CA264_00410.
19) (S)-3-Hydroxyoctanoyl-CoA <=> 3-Oxooctanoyl-CoA. (S)-3-Hydroxyoctanoyl-CoA + NAD+ <=> 3-Oxooctanoyl-CoA + NADH + H+ (R04745, EC 1.1.1.35). Catalysed by 3-hydroxyacyl-CoA dehydrogenase: CA264_15050.
20) 3-Oxooctanoyl-CoA <=> Hexanoyl-CoA + Acetyl-CoA. Hexanoyl-CoA + Acetyl-CoA <=> CoA + 3-Oxooctanoyl-CoA (R04747, EC 2.3.1.16). Catalysed by acetyl-CoA acyltransferase: CA264_15045.
21) Hexanoyl-CoA => trans-Hex-2-enoyl-CoA. Reaction R04751.
22) trans-Hex-2-enoyl-CoA <=> (S)-Hydroxyhexanoyl-CoA. (S)-Hydroxyhexanoyl-CoA <=> trans-Hex-2-enoyl-CoA + H2O (R04749, EC 4.2.1.17). Catalysed by enoyl-CoA hydratase: CA264_00410.
23) (S)-Hydroxyhexanoyl-CoA <=> 3-Oxohexanoyl-CoA. (S)-Hydroxyhexanoyl-CoA + NAD+ <=> 3-Oxohexanoyl-CoA + NADH + H+ (R04748, EC 1.1.1.35). Catalysed by 3-hydroxyacyl-CoA dehydrogenase: CA264_15050.
24) 3-Oxohexanoyl-CoA <=> Butanoyl-CoA + Acetyl-CoA. Acetyl-CoA + Butanoyl-CoA <=> CoA + 3-Oxohexanoyl-CoA (R01177, EC 2.3.1.16, 2.3.1.9). Catalysed by acetyl-CoA C-acetyltransferase: CA264_11830; acetyl-CoA acyltransferase: CA264_15045.
25) Butanoyl-CoA <=> Crotonoyl-CoA. Reaction R01175.
26) Crotonoyl-CoA <=> (S)-3-Hydroxybutanoyl-CoA. (S)-3-Hydroxybutanoyl-CoA <=> Crotonoyl-CoA + H2O (R03026, EC 4.2.1.17). Catalysed by enoyl-CoA hydratase: CA264_00410.
27) (S)-3-Hydroxybutanoyl-CoA <=> Acetoacetyl-CoA. (S)-3-Hydroxybutanoyl-CoA + NAD+ <=> Acetoacetyl-CoA + NADH + H+ (R01975, EC 1.1.1.35). Catalysed by 3-hydroxyacyl-CoA dehydrogenase: CA264_15050.
28) Acetoacetyl-CoA <=> Acetyl-CoA. 2 Acetyl-CoA <=> CoA + Acetoacetyl-CoA (R00238, EC 2.3.1.16, 2.3.1.9). Catalysed by acetyl-CoA C-acetyltransferase: CA264_11830; acetyl-CoA acyltransferase: CA264_15045.

## Reaction sequence 3 (genes listed for only part of it)
1) Acetyl-CoA => Malonyl-CoA. ATP + Acetyl-CoA + HCO3- <=> ADP + Orthophosphate + Malonyl-CoA (R00742, EC 6.4.1.2). Catalysed by acetyl-CoA carboxylase, biotin carboxylase subunit: CA264_07760; acetyl-CoA carboxylase carboxyl transferase subunit alpha: CA264_05220; acetyl-CoA carboxylase carboxyl transferase subunit beta: CA264_14425.
2) Malonyl-CoA => Malonyl-[acyl-carrier protein]. Malonyl-CoA + Acyl-carrier protein <=> CoA + Malonyl-[acyl-carrier protein] (R01626, EC 2.3.1.39). Catalysed by [acyl-carrier-protein] S-malonyltransferase: CA264_10775.
3) From the substrate of step 1: Acetyl-CoA => Acetyl-[acyl-carrier protein]. Reaction R01624.
4) Acetyl-[acyl-carrier protein] + Malonyl-[acyl-carrier protein] => Acetoacetyl-[acp]. Reaction R04355 (CA264_00740, CA264_02405), as in step 1 of reaction sequence 1.
Alternative to steps 3-4: Acetyl-CoA + Malonyl-[acyl-carrier protein] => Acetoacetyl-[acp]. Acetyl-CoA + Malonyl-[acyl-carrier protein] <=> Acetoacetyl-[acp] + CoA + CO2 (R10707, EC 2.3.1.180). Catalysed by 3-oxoacyl-[acyl-carrier-protein] synthase III: CA264_03820, CA264_06605.

## Further reactions
Hexadecanoic acid => Palmitoyl-CoA. ATP + Hexadecanoic acid + CoA <=> AMP + Palmitoyl-CoA + Diphosphate (R01280, EC 6.2.1.3). Catalysed by long-chain-fatty-acid---CoA ligase: CA264_08515, CA264_15060.
Hexadecanoyl-[acp] => 3-Oxostearoyl-[acp]. Hexadecanoyl-[acp] + Malonyl-[acyl-carrier protein] <=> 3-Oxostearoyl-[acp] + Acyl-carrier protein + CO2 (R07762, EC 2.3.1.179). Catalysed by 3-oxoacyl-[acyl-carrier-protein] synthase II: CA264_00740, CA264_02405.
3-Oxostearoyl-[acp] => (3R)-3-Hydroxyoctadecanoyl-[acyl-carrier protein]. 3-Oxostearoyl-[acp] + NADPH + H+ <=> (3R)-3-Hydroxyoctadecanoyl-[acyl-carrier protein] + NADP+ (R07763, EC 1.1.1.100). Catalysed by 3-oxoacyl-[acyl-carrier protein] reductase: CA264_00355, CA264_02145, CA264_15400, CA264_18000.
(3R)-3-Hydroxyoctadecanoyl-[acyl-carrier protein] => (2E)-Octadecenoyl-[acp]. (3R)-3-Hydroxyoctadecanoyl-[acyl-carrier protein] <=> (2E)-Octadecenoyl-[acp] + H2O (R07764, EC 2.3.1.-, 4.2.1.-). Catalysed by 3-hydroxyacyl-[acyl-carrier-protein] dehydratase: CA264_11650.
(2E)-Octadecenoyl-[acp] => Octadecanoyl-[acyl-carrier protein]. (2E)-Octadecenoyl-[acp] + NADH + H+ <=> Octadecanoyl-[acyl-carrier protein] + NAD+ (R07765, EC 1.3.1.9). Catalysed by enoyl-[acyl-carrier protein] reductase I: CA264_13230.
Links Octadecanoyl-[acyl-carrier protein] and Oleoyl-[acyl-carrier protein]. Octadecanoyl-[acyl-carrier protein] + 2 Reduced ferredoxin + Oxygen + 2 H+ <=> Oleoyl-[acyl-carrier protein] + 2 Oxidized ferredoxin + 2 H2O (R03370, EC 1.14.19.2). Catalysed by acyl-[acyl-carrier protein] desaturase: CA264_00290.
Links Stearoyl-CoA and Oleoyl-CoA. Stearoyl-CoA + 2 Ferrocytochrome b5 + Oxygen + 2 H+ <=> Oleoyl-CoA + 2 Ferricytochrome b5 + 2 H2O (R02222, EC 1.14.19.1). Catalysed by stearoyl-CoA desaturase (Delta-9 desaturase): CA264_20595.

The pathway described above: Fatty acid metabolism - Pontibacter actiniarum
KEGG pathway pact01212
Class: Pathway map

## Modules complete in this genome
beta-Oxidation, acyl-CoA synthesis (M00086)
Fatty acid biosynthesis, elongation (M00083)
